Lactobacillus reuteri strain 114g (Tjmoutinho/Lactobacillus), a genome-scale metabolic model of Limosilactobacillus reuteri: subsystems with one or two reactions
The model file names no subsystems; reactions are grouped by the subsystem or pathway that their identifiers have in BiGG, VMH, KEGG or MetaCyc, so a group may be only a fragment of its pathway.

Sphingolipid metabolism
- H2O + LacCer <-> Galactose + Glucocerebroside in the cytosol. beta-D-Galactosyl-1,4-beta-D-glucosylceramide galactohydrolase (EC 3.2.1.23), encoded by 1598_._326_._peg_._1046.
- H2O + LacCer <-> beta D-Galactose + Glucocerebroside in the cytosol. beta-D-Galactosyl-1,4-beta-D-glucosylceramide galactohydrolase (EC 3.2.1.23), encoded by 1598_._326_._peg_._1046.

Biosynthesis of siderophore group nonribosomal peptides
- H2O + Isochorismate -> Pyruvate + 2,3-Dihydroxy-2,3-dihydrobenzoate in the cytosol. Isochorismate pyruvate-hydrolase (EC 3.3.2.1), encoded by 1598_._326_._peg_._1572.

Benzoate degradation
- NADP + (S)-3-Hydroxybutyryl-CoA <-> NADPH + H+ + Acetoacetyl-CoA in the cytosol. (S)-3-Hydroxybutanoyl-CoA:NADP+ oxidoreductase (EC 1.1.1.157), encoded by 1598_._326_._peg_._270 or 1598_._326_._peg_._270.
- H+ + 4-Carboxymuconolactone -> CO2 + 3-oxoadipate-enol-lactone in the cytosol. 4-Carboxymuconolactone carboxy-lyase (EC 4.1.1.44), encoded by 1598_._326_._peg_._1860.

Limonene and pinene degradation
- H2O + NAD + trans-2-Methyl-5-isopropylhexa-2,5-dienal <-> NADH + 2 H+ + trans-2-Methyl-5-isopropylhexa-2,5-dienoic acid in the cytosol. trans-2-Methyl-5-isopropylhexa-2,5-dienal dehydrogenase (EC 1.2.1.-), encoded by 1598_._326_._peg_._633.
- H2O + NAD + cis-2-Methyl-5-isopropylhexa-2,5-dienal <-> NADH + 2 H+ + cis-2-Methyl-5-isopropylhexa-2,5-dienoic acid in the cytosol. cis-2-Methyl-5-isopropylhexa-2,5-dienal dehydrogenase (EC 1.2.1.-), encoded by 1598_._326_._peg_._633.

S-adenosyl-L-methionine cycle I
- S-Ribosylhomocysteine -> Homocysteine + 4-5-dihydroxy-2-3-pentanedione in the cytosol. S-ribosylhomocysteine lyase (EC 4.4.1.21), encoded by 1598_._326_._peg_._1949.

(aminomethyl)phosphonate degradation
- H2O + PPi -> 2 Phosphate + H+ in the cytosol. diphosphate phosphohydrolase (EC 3.6.1.1), encoded by 1598_._326_._peg_._91.

Phosphonate and phosphinate metabolism
- CTP + Ciliatine <-> PPi + H+ + CMPciliatine in the cytosol. CTP:ethanolamine-phosphate cytidylyltransferase (EC 2.7.7.14), encoded by 1598_._326_._peg_._2127.

Ascorbate and aldarate metabolism
- D-Mucic acid -> H2O + 5-Dehydro-4-deoxy-D-glucarate in the cytosol. galactarate hydro-lyase (5-dehydro-4-deoxy-D-glucarate-forming) (EC 4.2.1.42), encoded by 1598_._326_._peg_._1989.
- Phosphate + H+ + GDP-L-galactose <-> GDP + L-Galactose 1-phosphate in the cytosol. rxn07493 (EC 2.7.7.-, 2.7.7.69), encoded by 1598_._326_._peg_._109.

Taurine and hypotaurine metabolism
- ATP + Acetate <-> ADP + Acetylphosphate in the cytosol. ATP:acetate phosphotransferase (EC 2.7.2.1, 2.7.2.15), encoded by 1598_._326_._peg_._7.
- Phosphate + Acetyl-CoA <-> CoA + Acetylphosphate in the cytosol. acetyl-CoA:phosphate acetyltransferase (EC 2.3.1.8), encoded by 1598_._326_._peg_._193.

Inositol phosphate metabolism
- H2O + Inositol 1-phosphate -> Phosphate + L-Inositol in the cytosol. 1D-myo-Inositol 1-phosphate phosphohydrolase (EC 3.1.3.25), encoded by 1598_._326_._peg_._1801.
- H2O + Inositol 4-phosphate -> Phosphate + L-Inositol in the cytosol. 1D-myo-Inositol 4-phosphate phosphohydrolase (EC 3.1.3.25), encoded by 1598_._326_._peg_._1801.

pyruvate fermentation to opines
- H2O + NAD + beta-Alanopine <-> NADH + Pyruvate + H+ + beta-Alanine in the cytosol. N-(D-1-carboxyethyl)-beta-alanine:NAD+ oxidoreductase (beta-alanine-forming) (EC 1.5.1.26), encoded by 1598_._326_._peg_._106.

L-proline biosynthesis II (from arginine)
- H2O + 2 H+ + Citrulline <-> CO2 + NH3 + Ornithine in the cytosol. L-Citrulline N5-carbamoyldihydrolase (EC 3.5.1.20), encoded by 1598_._326_._peg_._965.

poly(ribitol phosphate) wall teichoic acid biosynthesis I (B. subtilis)
- UDP-N-acetyl-D-mannosamine + Undecaprenyl diphospho N-acetyl-glucosamine <-> UDP + N-Acetyl-beta-D-mannosaminyl-1,4-N-acetyl-D- glucosaminyldiphosphoundecaprenol in the cytosol. UDP-N-acetyl-D-mannosamine:N-acetyl-beta-D-glucosaminyldiphosphoundecaprenol beta-1,4-N-acetylmannosaminyltransferase (EC 2.4.1.187), encoded by 1598_._326_._peg_._1643.

Steroid biosynthesis
- S-Adenosyl-L-methionine + Cycloartenol <-> S-Adenosyl-homocysteine + H+ + 24-Methylenecycloartanol in the cytosol. rxn07312 (EC 2.1.1.41), encoded by 1598_._326_._peg_._107.
- S-Adenosyl-L-methionine + Zymosterol <-> S-Adenosyl-homocysteine + H+ + Fecosterol in the cytosol. S-Adenosyl-L-methionine:zymosterol C-methyltransferase (EC 2.1.1.41), encoded by 1598_._326_._peg_._107.

fructan biosynthesis
- 2 Sucrose <-> D-Glucose + 1F-beta-D-Fructosylsucrose in the cytosol. sucrose:sucrose 1'-beta-D-fructosyltransferase (EC 2.4.1.99), encoded by 1598_._326_._peg_._1388.

glycerol degradation I
- Glycerol [cytosol] <-> Glycerol [extracellular]. glycerol transport in/out via diffusion reversible, encoded by 1598_._326_._peg_._776.

citrate lyase activation
- ATP + Dephospho-CoA <-> Adenine + 2'-(5''-triphosphoribosyl)-3'-dephospho-CoA in the cytosol. ATP:3'-dephospho-CoA 5-triphosphoribosyltransferase (EC 2.4.2.52, 2.7.8.25), encoded by 1598_._326_._peg_._552.

Clavulanic acid biosynthesis
- L-Arginine + Glyceraldehyde3-phosphate <-> Phosphate + H+ + L-N2-(2-Carboxyethyl)arginine in the cytosol. rxn03762 (EC 2.5.1.66), encoded by 1598_._326_._peg_._1532 or 1598_._326_._peg_._538.

Carbon fixation in photosynthetic organisms
- Sedoheptulose 1,7-bisphosphate <-> Glycerone-phosphate + D-Erythrose4-phosphate in the cytosol. Sedoheptulose 1,7-bisphosphate D-glyceraldehyde-3-phosphate-lyase (EC 4.1.2.-, 4.1.2.13), encoded by 1598_._326_._peg_._1539.
- Phosphate + D-fructose-6-phosphate -> H2O + Acetylphosphate + D-Erythrose4-phosphate in the cytosol. D-fructose-6-phosphate D-erythrose-4-phosphate-lyase (adding phosphate; acetyl-phosphate-forming) (EC 4.1.2.22), encoded by 1598_._326_._peg_._769.

Aminobenzoate degradation
- H2O + Benzamide -> NH3 + Benzoate in the cytosol. Acylamide aminohydrolase (EC 3.5.1.4), encoded by 1598_._326_._peg_._469.

acetyl-CoA fermentation to butanoate II
- NADP + 3-Hydroxybutanoyl-CoA <-> NADPH + 2 H+ + Acetoacetyl-CoA in the cytosol. (S)-3-Hydroxybutanoyl-CoA:NADP+ oxidoreductase (EC 1.1.1.157, 1.1.1.36), encoded by 1598_._326_._peg_._270.

Synthesis and degradation of ketone bodies
- H2O + Acetyl-CoA + Acetoacetyl-CoA -> CoA + H+ + HMG-CoA in the cytosol. acetyl-CoA:acetoacetyl-CoA C-acetyltransferase (thioester-hydrolysing, carboxymethyl-forming) (EC 2.3.3.10, 4.1.3.5), encoded by 1598_._326_._peg_._1754.

1,3-propanediol biosynthesis (engineered)
- D-Glucose [extracellular] + H+ [extracellular] <-> D-Glucose [cytosol] + H+ [cytosol]. D-glucose transport in via proton symport, encoded by 1598_._326_._peg_._185.

Ether lipid metabolism
- CMP + 2 H+ + Plasmenylethanolamine <-> CDPethanolamine + 1-Alkenyl-2-acylglycerol in the cytosol. rxn07261 (EC 2.7.8.1), encoded by 1598_._326_._peg_._603.
- CDPethanolamine + 1-Alkyl-2-acylglycerol <-> CMP + 2 H+ + 1-Alkyl-2-acylglycerophosphoethanolamine in the cytosol. CDPethanolamine:1-alkyl-2-acylglycerol ethanolaminephosphotransferase (EC 2.7.8.1), encoded by 1598_._326_._peg_._603.

Lipoic acid metabolism
- ATP + Lipoate <-> PPi + Lipoyl-AMP in the cytosol. ATP:lipoate adenylyltransferase (EC 2.7.7.63), encoded by 1598_._326_._peg_._762.

succinoglycan biosynthesis
- UDP-galactose + Undecaprenylphosphate <-> UMP + alpha-D-Galactosyl-diphosphoundecaprenol in the cytosol. UDP galactose:undecaprenyl-phosphate galactose phosphotransferase (EC 2.7.8.6), encoded by 1598_._326_._peg_._1647 or 1598_._326_._peg_._293.

superpathway of chorismate metabolism
- H2O + GTP -> Formate + H+ + 7,8-Dihydroneopterin 3'-triphosphate in the cytosol. GTP 7,8-8,9-dihydrolase (EC 3.5.4.16), encoded by 1598_._326_._peg_._447.
- 1-4-Dihydroxy-2-naphthoate + Farnesylfarnesylgeraniol -> CO2 + PPi + 2-Demethylmenaquinol 8 in the cytosol. 1,4-dihydroxy-2-naphthoate octaprenyltransferase (EC 2.5.1.74), no gene assigned.

Polycyclic aromatic hydrocarbon degradation
- H2O + NAD + 1-Hydroxy-2-naphthaldehyde <-> NADH + 2 H+ + 1-Hydroxy-2-naphthoate in the cytosol. rxn03921 (EC 1.2.1.-), encoded by 1598_._326_._peg_._633.
- H2O + NAD + o-Formylbenzoic acid <-> NADH + 2 H+ + Phthalate in the cytosol. 2-formylbenzoate:NAD+ oxidoreductase (EC 1.2.1.78), encoded by 1598_._326_._peg_._633.

Lysine degradation
- 2-Oxo-6-aminocaproate -> H2O + H+ + delta1-Piperideine-2-carboxylate in the cytosol. 6-Amino-2-oxohexanoate cyclation, no gene assigned.
- H2O + NADP + Lysopine <-> NADPH + Pyruvate + L-Lysine + H+ in the cytosol. N2-(D-1-carboxylethyl)-L-lysine:NADP+ oxidoreductase (L-lysine-forming) (EC 1.5.1.16), encoded by 1598_._326_._peg_._357 or 1598_._326_._peg_._472.

Chloroalkane and chloroalkene degradation
- NAD + trans-3-Chloro-2-propene-1-ol <-> NADH + H+ + 3-Chloroallyl aldehyde in the cytosol. trans-3-Chloro-2-propene-1-ol:NAD+ oxidoreductase (EC 1.1.1.1), encoded by 1598_._326_._peg_._1260 or 1598_._326_._peg_._1308 or 1598_._326_._peg_._1952 or 1598_._326_._peg_._494.
- NAD + cis-3-Chloro-2-propene-1-ol <-> NADH + H+ + cis-3-Chloroallyl aldehyde in the cytosol. cis-3-Chloro-2-propene-1-ol:NAD+ oxidoreductase (EC 1.1.1.1), encoded by 1598_._326_._peg_._1260 or 1598_._326_._peg_._1308 or 1598_._326_._peg_._1952 or 1598_._326_._peg_._494.

Phenylalanine, tyrosine and tryptophan biosynthesis
- 5-O--1-Carboxyvinyl-3-phosphoshikimate -> Phosphate + Chorismate in the cytosol. 5-O-(1-Carboxyvinyl)-3-phosphoshikimate phosphate-lyase (chorismate-forming) (EC 4.2.3.5), encoded by 1598_._326_._peg_._1659.

Flavone and flavonol biosynthesis
- S-Adenosyl-L-methionine + Apigenin <-> S-Adenosyl-homocysteine + H+ + Acacetin in the cytosol. S-Adenosyl-L-methionine:5,7,4'-trihydroxyflavone 4'-O-methyltransferase (EC 2.1.1.75), encoded by 1598_._326_._peg_._243.

rubber biosynthesis
- Isopentenyldiphosphate + Farnesyldiphosphate -> PPi + H+ + trans,trans,cis-Geranylgeranyl diphosphate in the cytosol. Farnesyl diphosphate:Isopentenyl diphosphate farnesyl cistransferase (EC 2.5.1.-), encoded by 1598_._326_._peg_._1742.

beta-Alanine metabolism
- beta-Alanyl-CoA <-> NH3 + Acrylyl-CoA in the cytosol. beta-alanyl-CoA ammonia-lyase (acryloyl-CoA-forming) (EC 4.3.1.6), encoded by 1598_._326_._peg_._967.
- L-Aspartate + H+ -> CO2 + beta-Alanine in the cytosol. L-aspartate 1-carboxy-lyase (beta-alanine-forming) (EC 4.1.1.11, 4.1.1.15), encoded by 1598_._326_._peg_._1611.

Nitrogen metabolism
- H2O + NADP + Nitrite <-> NADPH + H+ + Nitrate in the cytosol. nitrite:NADP+ oxidoreductase (EC 1.7.1.2, 1.7.1.3), encoded by 1598_._326_._peg_._398.

sophoraflavanone G biosynthesis
- DMAPP + Leachianone G <-> PPi + H+ + Sophoraflavanone G in the cytosol. dimethylallyl-diphosphate:leachianone-G 2''-dimethylallyltransferase (EC 2.5.1.71), encoded by 1598_._326_._peg_._2159.

heterolactic fermentation
- NAD + 6-Phospho-D-gluconate <-> NADH + CO2 + D-Ribulose5-phosphate in the cytosol. rxn11040 (EC 1.1.1.343, 1.1.1.44), encoded by 1598_._326_._peg_._790.

ATP biosynthesis
- ADP [cytosol] + Phosphate [cytosol] + 4 H+ [extracellular] <-> H2O [cytosol] + ATP [cytosol] + 3 H+ [cytosol]. F(1)-ATPase (EC 3.6.3.14, 7.1.2.2), encoded by 1598_._326_._peg_._541 and 1598_._326_._peg_._542 and 1598_._326_._peg_._543 and 1598_._326_._peg_._544.

D-Alanine metabolism
- L-Alanine <-> D-Alanine in the cytosol. alanine racemase (EC 5.1.1.1), encoded by 1598_._326_._peg_._1554 or (1598_._326_._peg_._1194 or 1598_._326_._peg_._1386).
- ATP + 2 D-Alanine -> ADP + Phosphate + H+ + Ala-Ala in the cytosol. D-AlanineD-Alanine ligase (ADP-forming) (EC 6.3.2.4), no gene assigned.

Citrate cycle (TCA cycle)
- L-Malate <-> H2O + Fumarate in the cytosol. (S)-malate hydro-lyase (fumarate-forming) (EC 4.2.1.2), encoded by 1598_._326_._peg_._1304.

Lipopolysaccharide biosynthesis
- CTP + KDO -> PPi + H+ + CMP-KDO in the cytosol. CTP:3-deoxy-D-manno-octulosonate cytidylyltransferase (EC 2.7.7.38), encoded by 1598_._326_._peg_._1741.

superpathway of methylglyoxal degradation
- D-Lactate + Ubiquinone-8 -> Pyruvate + Ubiquinol-8 in the cytosol. D-lactate dehydrogenase (EC 1.1.-.-, 1.1.2.4, 1.1.5.-), encoded by 1598_._326_._peg_._1747 or 1598_._326_._peg_._375 or 1598_._326_._peg_._718 or 1598_._326_._peg_._775.

aerobic respiration I (cytochrome c)
- NADH + H+ + Ubiquinone-8 -> NAD + Ubiquinol-8 in the cytosol. dihydronicotinamide adenine dinucleotide-coenzyme Q reductase (EC 1.6.5.2, 1.6.5.3, 1.6.5.9), encoded by 1598_._326_._peg_._58.

dibenzothiophene desulfurization
- H2O + 2'-Hydroxybiphenyl-2-sulfinate <-> Sulfite + 2-Biphenylol in the cytosol. 2'-hydroxybiphenyl-2-sulfinate sulfohydrolase (EC 3.13.1.3), encoded by 1598_._326_._peg_._1130.

lactose degradation II
- H2O + 3-Ketolactose <-> beta-D-Glucose + 3-Keto-beta-D-galactose in the cytosol. 3-Ketolactose galactohydrolase (EC 3.2.1.23), encoded by 1598_._326_._peg_._1046.

Toluene degradation
- NAD + (Hydroxymethylphenyl)succinyl-CoA <-> NADH + H+ + Benzoylsuccinyl-CoA in the cytosol. (3S)-3-Hydroxyacyl-CoA:NAD+ oxidoreductase (EC 1.1.1.35), encoded by 1598_._326_._peg_._270.

Carotenoid biosynthesis
- Violaxanthin <-> Neoxanthin in the cytosol. violaxanthin-neoxanthin isomerase (epoxide-opening) (EC 5.3.99.9), encoded by 1598_._326_._peg_._220 or 1598_._326_._peg_._527.
- 9'-cis-Neoxanthin <-> 9-cis-Violaxanthin in the cytosol. violaxanthin-neoxanthin isomerase (epoxide-opening) (EC 5.3.99.9), encoded by 1598_._326_._peg_._220 or 1598_._326_._peg_._527.

Cyanoamino acid metabolism
- (Z)-Phenylacetaldehyde oxime <-> H2O + Benzyl cyanide in the cytosol. (Z)-phenylacetaldehyde-oxime hydro-lyase (EC 4.99.1.7), encoded by 1598_._326_._peg_._1554.

Metabolism of xenobiotics by cytochrome P450
- NADH + H+ + Chloral hydrate <-> H2O + NAD + Trichloroethanol in the cytosol. Trichloroethanol:NAD+ oxidoreductase (EC 1.1.1.1), encoded by 1598_._326_._peg_._1260 or 1598_._326_._peg_._1308 or 1598_._326_._peg_._1952 or 1598_._326_._peg_._494.

Glycosphingolipid biosynthesis - ganglio series
- CMP-N-acetylneuraminate + GM3 <-> CMP + H+ + GD3 in the cytosol. CMP-N-acetylneuraminate:alpha-N-acetylneuraminyl-2,3-beta-D-galactoside alpha-2,8-N-acetylneuraminyltransferase (EC 2.4.99.8), encoded by 1598_._326_._peg_._2038.
- H2O + GM1 <-> Galactose + GM2 in the cytosol. D-Galactosyl-N-acetyl-D-galactosaminyl-(N-acetylneuraminyl)-D- galactosyl-D-glucosylceramide galactohydrolase (EC 3.2.1.23), encoded by 1598_._326_._peg_._1046.

Zeatin biosynthesis
- ATP + DMAPP <-> PPi + H+ + Isopentenyl-ATP in the cytosol. 2-Isopentenyl-diphosphate:ATP delta2-isopentenyltransferase (EC 2.5.1.-, 2.5.1.112), encoded by 1598_._326_._peg_._450.
- ADP + DMAPP <-> PPi + H+ + Isopentenyl-ADP in the cytosol. 2-Isopentenyl-diphosphate:ADP delta2-isopentenyltransferase (EC 2.5.1.-, 2.5.1.112), encoded by 1598_._326_._peg_._450.

L-lysine biosynthesis V
- NADPH + H+ + N2-Acetyl-L-aminoadipyl-delta-phosphate -> NADP + Phosphate + N2-Acetyl-L-aminoadipate semialdehyde in the cytosol. rxn04658 (EC 1.2.1.-), encoded by 1598_._326_._peg_._633.

Sesquiterpenoid and triterpenoid biosynthesis
- Farnesyldiphosphate <-> PPi + H+ + alpha-Farnesene in the cytosol. (2E,6E)-farnesyl-diphosphate lyase [(3E,6E)-alpha-farnesene-forming] (EC 4.2.3.46), encoded by 1598_._326_._peg_._1659.

Drug metabolism - other enzymes
- PRPP + 5-FU <-> PPi + 5-Fluorouridine monophosphate in the cytosol. 5-fluorouridine monophosphate:diphosphate phospho-alpha-D-ribosyl-transferase (EC 2.4.2.10), encoded by 1598_._326_._peg_._225.
- H2O + H+ + 5'-Deoxy-5-fluorocytidine <-> NH3 + Doxifluridine in the cytosol. 5'-deoxy-5-fluorocytidine aminohydrolase (EC 3.5.4.5), encoded by 1598_._326_._peg_._2041 or 1598_._326_._peg_._695 or 1598_._326_._peg_._696.

Styrene degradation
- H2O + Acrylamide -> NH3 + Acrylate in the cytosol. AMID5 (EC 3.5.1.4), encoded by 1598_._326_._peg_._469.

C5-Branched dibasic acid metabolism
- CO2 + 2-Oxobutyrate <-> H+ + Methyloxaloacetate in the cytosol. methyloxaloacetate carboxy-lyase (2-oxobutanoate-forming) (EC 4.1.1.3), encoded by 1598_._326_._peg_._2281.

Tyrosine metabolism
- NAD + 3,4-Dihydroxyphenylethyleneglycol <-> NADH + H+ + 3,4-Dihydroxymandelaldehyde in the cytosol. 3,4-Dihydroxyphenylethyleneglycol:NAD+ oxidoreductase (EC 1.1.1.1), encoded by 1598_._326_._peg_._1260 or 1598_._326_._peg_._1308 or 1598_._326_._peg_._1952 or 1598_._326_._peg_._494.

sedoheptulose bisphosphate bypass
- ATP + Sedoheptulose7-phosphate <-> ADP + H+ + Sedoheptulose 1,7-bisphosphate in the cytosol. ATP:Sedoheptulose 7-phosphate 1-phosphotransferase (EC 2.7.1.11), encoded by 1598_._326_._peg_._1262 or 1598_._326_._peg_._437.

pentose phosphate pathway (oxidative branch) I
- NADP + D-glucose-6-phosphate <-> NADPH + H+ + 6-phospho-D-glucono-1-5-lactone in the cytosol. D-glucose-6-phosphate:NADP+ 1-oxidoreductase (EC 1.1.1.363, 1.1.1.49), encoded by 1598_._326_._peg_._789.

2'-deoxymugineic acid phytosiderophore biosynthesis
- 3 S-Adenosyl-L-methionine <-> 4 H+ + 3 5-Methylthioadenosine + Nicotianamine in the cytosol. S-adenosyl-L-methionine:S-adenosyl-L-methionine 3-amino-3-carboxypropyltransferase (EC 2.5.1.43), encoded by 1598_._326_._peg_._815.

superpathway of pentose and pentitol degradation
- D-Arabinonate <-> H2O + 2-Dehydro-3-deoxy-D-xylonate in the cytosol. D-Arabinonate hydro-lyase (EC 4.2.1.5), encoded by 1598_._326_._peg_._1906.

Valine, leucine and isoleucine biosynthesis
- H2O + NAD + L-Isoleucine -> NADH + NH3 + H+ + 3MOP in the cytosol. L-Isoleucine:NAD+ oxidoreductase(deaminating) (EC 1.4.1.9), no gene assigned.

enterobacterial common antigen biosynthesis
- UDP-N-acetylglucosamine + Undecaprenylphosphate -> UMP + Undecaprenyl diphospho N-acetyl-glucosamine in the cytosol. UDP-N-acetyl-D-glucosamine:undecaprenyl-phosphate N-acetyl-D-glucosamine phosphotransferase (EC 2.7.8.33), no gene assigned.

L-isoleucine degradation I
- NAD + CoA + 3MOP -> NADH + CO2 + 2-Methylbutyryl-CoA in the cytosol. (S)-3-methyl-2-oxopentanoate:NAD+ 2-oxidoreductase (CoA-methylbutanoylating) (EC 1.2.1.-, 1.2.1.25), no gene assigned.